Glyoxylate and dicarboxylate metabolism in Micrococcus luteus (strain ATCC 4698 / DSM 20030 / JCM 1464 / NBRC 3333 / NCIMB 9278 / NCTC 2665 / VKM Ac-2230)
Subsystem of Path2Models BMID000000140451, a genome-scale metabolic model of Micrococcus luteus (strain ATCC 4698 / DSM 20030 / JCM 1464 / NBRC 3333 / NCIMB 9278 / NCTC 2665 / VKM Ac-2230). It holds 21 reactions and 40 genes.
The model assigns no subsystems; reactions are grouped by the KEGG pathway of their KEGG reaction, so a group may be only a fragment of its pathway. Arrows are two-way because the pipeline did not curate directions.

- H2O + cis-aconitate(3-) ⇌ isocitrate(3-) in the intracellular. isocitrate hydro-lyase (cis-aconitate-forming) (EC 4.2.1.3), encoded by Mlut_13040.
- isocitrate(3-) ⇌ succinate(2-) + glyoxylate in the intracellular. isocitrate glyoxylate-lyase (succinate-forming) (EC 4.1.3.1), encoded by Mlut_02080.
- H2O + acetyl-CoA(4-) + glyoxylate ⇌ H(+) + CoA + (S)-malate in the intracellular. acetyl-CoA:glyoxylate C-acetyltransferase (thioester-hydrolysing, carboxymethyl-forming) (EC 2.3.3.9, 4.1.3.2), encoded by Mlut_02090 or MetaCyc_GHH6_209_MONOMER.
- H(+) + NADH(2-) + oxaloacetate ⇌ NAD(+) + (S)-malate in the intracellular. (S)-malate:NAD+ oxidoreductase (EC 1.1.1.299, 1.1.1.37, 1.1.1.38), encoded by Mlut_00950.
- glycine + (6S)-5,6,7,8-tetrahydrofolate + NAD(+) ⇌ NADH(2-) + CO(2) + NH4(+) + (6R)-5,10-methylenetetrahydrofolate in the intracellular. glycine synthase (EC 1.4.4.2, 1.8.1.4, 2.1.2.10), encoded by Mlut_13860 or Mlut_02950 or MetaCyc_GHH6_293_MONOMER.
- (6R)-5,10-methylenetetrahydrofolate + H2O + glycine ⇌ L-serine + (6S)-5,6,7,8-tetrahydrofolate in the intracellular. 5,10-Methylenetetrahydrofolate:glycine hydroxymethyltransferase (EC 2.1.2.1), encoded by Mlut_04680 or Mlut_02950 or MetaCyc_GHH6_100_MONOMER or MetaCyc_GHH6_467_MONOMER.
- L-serine + glyoxylate ⇌ glycine + 3-hydroxypyruvate in the intracellular. L-Serine:glyoxylate aminotransferase (EC 2.6.1.45), encoded by Mlut_04680.
- H2O + 10-formyltetrahydrofolate(2-) ⇌ H(+) + formate + (6S)-5,6,7,8-tetrahydrofolate in the intracellular. 10-Formyltetrahydrofolate amidohydrolase (EC 3.5.1.10), encoded by Mlut_04640 or MetaCyc_GHH6_463_MONOMER.
- H(+) + NADH(2-) + glyoxylate ⇌ glycolate + NAD(+) in the intracellular. Glycolate:NAD+ oxidoreductase (EC 1.1.1.26, 1.1.1.29, 1.1.1.79), encoded by Mlut_22180.
- hydrogen peroxide + glyoxylate ⇌ glycolate + dioxygen in the intracellular. Glycolate:oxygen 2-oxidoreductase (EC 1.1.3.-, 1.1.3.15), encoded by Mlut_22180.
- H(+) + NADPH + glyoxylate ⇌ glycolate + NADP(+) in the intracellular. glycolate:NADP+ oxidoreductase (EC 1.1.1.26, 1.1.1.79), encoded by Mlut_22180.
- AH2 + glyoxylate ⇌ glycolate + an oxidized electron acceptor in the intracellular. glycolate:acceptor 2-oxidoreductase (EC 1.1.99.14), encoded by Mlut_22180 or MetaCyc_GHH6_2215_MONOMER.
- 2 H2O + dioxygen ⇌ 2 hydrogen peroxide in the intracellular. hydrogen-peroxide:hydrogen-peroxide oxidoreductase (EC 1.11.1.21, 1.11.1.6), encoded by Mlut_02220 or Mlut_04660 or MetaCyc_GHH6_222_MONOMER or MetaCyc_GHH6_465_MONOMER.
- 2 H(+) + 3-phospho-D-glycerate + 2-phosphonatoglycolate(3-) ⇌ D-ribulose 1,5-bisphosphate(4-) + dioxygen in the intracellular. D-Ribulose 1,5-bisphosphate oxygenase (EC 4.1.1.-, 4.1.1.39), encoded by Mlut_00900.
- H(+) + L-glutamine zwitterion + ADP + phosphate ⇌ NH4(+) + ATP + L-glutamate in the intracellular. L-Glutamate:ammonia ligase (ADP-forming) (EC 6.3.1.2), encoded by Mlut_13400 or Mlut_13430 or Mlut_04560 or Mlut_22150 or MetaCyc_GHH6_1340_MONOMER or MetaCyc_GHH6_1337_MONOMER.
- 2 H(+) + 2 reduced ferredoxin + 2-oxoglutarate + L-glutamine zwitterion ⇌ 2 oxidized ferredoxin + 2 L-glutamate in the intracellular. L-glutamate:ferredoxin oxidoreductase (transaminating) (EC 1.4.7.1), encoded by MetaCyc_GHH6_1938_MONOMER.
- H2O + cis-aconitate(3-) ⇌ citrate in the intracellular. citrate hydro-lyase (cis-aconitate-forming) (EC 4.2.1.3, 4.2.1.4), encoded by Mlut_13040 or MetaCyc_GHH6_1301_MONOMER.
- H2O + acetyl-CoA(4-) + oxaloacetate ⇌ H(+) + CoA + citrate in the intracellular. acetyl-CoA:oxaloacetate C-acetyltransferase (thioester-hydrolysing) (EC 2.3.3.1, 2.3.3.3, 4.1.3.7), encoded by Mlut_14160 or Mlut_15490 or Mlut_00870 or Mlut_06890 or Mlut_19950 or MetaCyc_GHH6_1413_MONOMER or MetaCyc_GHH6_1546_MONOMER.
- CoA + acetoacetyl-CoA(4-) ⇌ 2 acetyl-CoA(4-) in the intracellular. Acetyl-CoA:acetyl-CoA C-acetyltransferase (EC 2.3.1.16, 2.3.1.9), encoded by Mlut_07600 or Mlut_11720 or Mlut_19540.
- H(+) + (S)-methylmalonyl-CoA(5-) + ADP + phosphate ⇌ ATP + bicarbonate + propionyl-CoA(4-) in the intracellular. Propanoyl-CoA:carbon-dioxide ligase (ADP-forming) (EC 6.4.1.3), encoded by Mlut_05890.
- H2O + crotonoyl-CoA(4-) ⇌ (R)-3-hydroxybutanoyl-CoA(4-) in the intracellular. (3R)-3-Hydroxybutanoyl-CoA hydro-lyase (EC 1.1.1.36, 4.2.1.55), encoded by MetaCyc_GHH6_284_MONOMER.

Genes: Mlut_13040, MetaCyc_GHH6_1301_MONOMER, Mlut_14160, Mlut_15490, Mlut_00870, Mlut_06890, Mlut_19950, MetaCyc_GHH6_1413_MONOMER, MetaCyc_GHH6_1546_MONOMER, Mlut_00950, Mlut_07600, Mlut_11720, Mlut_19540, Mlut_13400, Mlut_13430, Mlut_04560, Mlut_22150, MetaCyc_GHH6_1340_MONOMER, MetaCyc_GHH6_1337_MONOMER, Mlut_04680, Mlut_02950, MetaCyc_GHH6_100_MONOMER, MetaCyc_GHH6_467_MONOMER, Mlut_05890, Mlut_02090, MetaCyc_GHH6_209_MONOMER, Mlut_02080, Mlut_04640, MetaCyc_GHH6_463_MONOMER, Mlut_22180, Mlut_13860, MetaCyc_GHH6_293_MONOMER, Mlut_02220, Mlut_04660, MetaCyc_GHH6_222_MONOMER, MetaCyc_GHH6_465_MONOMER, Mlut_00900, MetaCyc_GHH6_2215_MONOMER, MetaCyc_GHH6_284_MONOMER, MetaCyc_GHH6_1938_MONOMER